Biosynthesis of secondary metabolites - unclassified in an organism or community that the file does not name
Subsystem of model_aferrooxidans_v4_clone (jcapels/boimmg), a genome-scale metabolic model of an organism or community that the file does not name. It holds 3 reactions and 2 genes.

1. 3alpha-Hydroxy-3,5-dihydromonacolin L acid <=> Monacolin L acid + H2O, EC 1.14.14.124
   3alpha-Hydroxy-3,5-dihydromonacolin L acid ⇌ H2O + Monacolin L acid  (inside)

2. L-Dihydroanticapsin + NAD+ <=> L-Anticapsin + NADH + H+, EC 1.1.1.385
   NAD+ + L-Dihydroanticapsin ⇌ H+ + L-Anticapsin + NADH  (inside)
   Genes: AFER_RS01330

3. L-Serine + Acetyl-CoA => O-Acetyl-L-serine + CoA, EC 2.3.1.30
   L-Serine + Acetyl-CoA → CoA + O-Acetyl-L-serine  (inside)
   Genes: AFER_RS06870

Genes: AFER_RS01330, AFER_RS06870